Cardiolipin Biosynthesis CL(12:0/16:0/22:0/23:0) (SMP0265123)

Organism: Mus musculus
Category: Metabolite Pathway / Metabolic

Description:
Cardiolipin (CL) is an important component of the inner mitochondrial membrane where it constitutes about 20% of the total lipid composition. It is essential for the optimal function of numerous enzymes that are involved in mitochondrial energy metabolism (Wikipedia). Cardiolipin biosynthesis occurs mainly in the mitochondria, but there also exists an alternative synthesis route for CDP-diacylglycerol that takes place in the endoplasmic reticulum. This second route may supplement this pathway. All membrane-localized enzymes are coloured dark green in the image. First, dihydroxyacetone phosphate (or glycerone phosphate) from glycolysis is used by the cytosolic enzyme glycerol-3-phosphate dehydrogenase [NAD(+)] to synthesize sn-glycerol 3-phosphate. Second, the mitochondrial outer membrane enzyme glycerol-3-phosphate acyltransferase esterifies an acyl-group to the sn-1 position of sn-glycerol 3-phosphate to form 1-acyl-sn-glycerol 3-phosphate (lysophosphatidic acid or LPA). Third, the enzyme 1-acyl-sn-glycerol-3-phosphate acyltransferase converts LPA into phosphatidic acid (PA or 1,2-diacyl-sn-glycerol 3-phosphate) by esterifying an acyl-group to the sn-2 position of the glycerol backbone. PA is then transferred to the inner mitochondrial membrane to continue cardiolipin synthesis. Fourth, magnesium-dependent phosphatidate cytidylyltransferase catalyzes the conversion of PA into CDP-diacylglycerol. Fifth, CDP-diacylglycerol--glycerol-3-phosphate 3-phosphatidyltransferase synthesizes phosphatidylglycerophosphate (PGP). Sixth, phosphatidylglycerophosphatase and protein-tyrosine phosphatase dephosphorylates PGP to form phosphatidylglycerol (PG). Last, cardiolipin synthase catalyzes the synthesis of cardiolipin by transferring a phosphatidyl group from a second CDP-diacylglycerol to PG. It requires a divalent metal cation cofactor.

References:
PMID 3027100, PMID 3755721, PMID 3015943, PMID 1721057, PMID 16682971, PMID 16141072